One subsystem of AGORA2 Staphylococcus aureus M0927, a genome-scale metabolic model of Staphylococcus aureus M0927, version 2.01: 4 reactions and 4 genes.

1. Adenine Phosphoribosyltransferase, EC 2.4.2.7, 2.4.2.8
   Adenine + 5-Phospho-alpha-D-ribose 1-diphosphate => AMP + Diphosphate  (cytosol)
   Genes: B470_RS15190

2. Guanine Phosphoribosyltransferase, EC 2.4.2.22, 2.4.2.7, 2.4.2.8
   Guanine + 5-Phospho-alpha-D-ribose 1-diphosphate => GMP + Diphosphate  (cytosol)
   Genes: B470_RS09830

3. Hypoxanthine Phosphoribosyltransferase (Hypoxanthine), EC 2.4.2.8
   Hypoxanthine + 5-Phospho-alpha-D-ribose 1-diphosphate => IMP + Diphosphate  (cytosol)
   Genes: B470_RS09830

4. uracil phosphoribosyltransferase, EC 2.4.2.9
   5-Phospho-alpha-D-ribose 1-diphosphate + uracil => Diphosphate + UMP  (cytosol)
   Genes: B470_RS13035 and (B470_RS06350 or B470_RS13035)

Subsystem: Nucleotide salvage pathway